A KEGG organism pathway
Organism: Remersonia thermophila (Eukaryotes > Fungi > Ascomycetes > Sordariomycetes)
Derived from the reference map by orthology, which does not show that the pathway is active here.

Reaction sequence 1
Step 1: Pyruvate => (S)-2-Acetolactate. (S)-2-Acetolactate + CO2 <=> 2 Pyruvate (R00226, EC 2.2.1.6). Catalysed by acetolactate synthase I/II/III large subunit: VTJ83DRAFT_5105 (98126313); acetolactate synthase I/III small subunit: VTJ83DRAFT_6720 (98128107).
Step 2: (S)-2-Acetolactate <=> 3-Hydroxy-3-methyl-2-oxobutanoic acid (R05071, EC 1.1.1.86). Catalysed by ketol-acid reductoisomerase: VTJ83DRAFT_7246 (98128691).
Step 3: 3-Hydroxy-3-methyl-2-oxobutanoic acid => (R)-2,3-Dihydroxy-3-methylbutanoate. (R)-2,3-Dihydroxy-3-methylbutanoate + NADP+ <=> 3-Hydroxy-3-methyl-2-oxobutanoic acid + NADPH + H+ (R04440, EC 1.1.1.86). Catalysed by ketol-acid reductoisomerase: VTJ83DRAFT_7246.
- Alternative to steps 2-3: (S)-2-Acetolactate => (R)-2,3-Dihydroxy-3-methylbutanoate. (R)-2,3-Dihydroxy-3-methylbutanoate + NADP+ <=> (S)-2-Acetolactate + NADPH + H+ (R04439, EC 1.1.1.86). Catalysed by ketol-acid reductoisomerase: VTJ83DRAFT_7246.
Step 4: (R)-2,3-Dihydroxy-3-methylbutanoate => 3-Methyl-2-oxobutanoic acid. (R)-2,3-Dihydroxy-3-methylbutanoate <=> 3-Methyl-2-oxobutanoic acid + H2O (R04441, EC 4.2.1.9). Catalysed by dihydroxy-acid dehydratase: VTJ83DRAFT_1390 (98122188), VTJ83DRAFT_3346 (98124358).
Step 5: 3-Methyl-2-oxobutanoic acid <=> L-Valine. L-Valine + 2-Oxoglutarate <=> 3-Methyl-2-oxobutanoic acid + L-Glutamate (R01214, EC 2.6.1.42). Catalysed by branched-chain amino acid aminotransferase: VTJ83DRAFT_3612 (98124654), VTJ83DRAFT_4650 (98125807), VTJ83DRAFT_5486 (98126735), VTJ83DRAFT_758 (98129061).
Step 6: New starting compound: 2-Oxobutanoate => (S)-2-Aceto-2-hydroxybutanoate. Pyruvate + 2-Oxobutanoate <=> (S)-2-Aceto-2-hydroxybutanoate + CO2 (R08648, EC 2.2.1.6). Catalysed by acetolactate synthase I/II/III large subunit: VTJ83DRAFT_5105; acetolactate synthase I/III small subunit: VTJ83DRAFT_6720.
Step 7: (S)-2-Aceto-2-hydroxybutanoate <=> (R)-3-Hydroxy-3-methyl-2-oxopentanoate (R05069, EC 1.1.1.86). Catalysed by ketol-acid reductoisomerase: VTJ83DRAFT_7246.
Step 8: (R)-3-Hydroxy-3-methyl-2-oxopentanoate => (R)-2,3-Dihydroxy-3-methylpentanoate. (R)-2,3-Dihydroxy-3-methylpentanoate + NADP+ <=> (R)-3-Hydroxy-3-methyl-2-oxopentanoate + NADPH + H+ (R05068, EC 1.1.1.86). Catalysed by ketol-acid reductoisomerase: VTJ83DRAFT_7246.
Step 9: (R)-2,3-Dihydroxy-3-methylpentanoate => (S)-3-Methyl-2-oxopentanoic acid. (R)-2,3-Dihydroxy-3-methylpentanoate <=> (S)-3-Methyl-2-oxopentanoic acid + H2O (R05070, EC 4.2.1.9). Catalysed by dihydroxy-acid dehydratase: VTJ83DRAFT_1390, VTJ83DRAFT_3346.
Step 10: (S)-3-Methyl-2-oxopentanoic acid <=> L-Isoleucine. L-Isoleucine + 2-Oxoglutarate <=> (S)-3-Methyl-2-oxopentanoic acid + L-Glutamate (R02199, EC 2.6.1.42). Catalysed by branched-chain amino acid aminotransferase: VTJ83DRAFT_3612, VTJ83DRAFT_4650, VTJ83DRAFT_5486, VTJ83DRAFT_758.

Reaction sequence 2
Step 1: Oxaloacetate + Acetyl-CoA => Citrate. Citrate + CoA <=> Acetyl-CoA + H2O + Oxaloacetate (R00351, EC 2.3.3.1). Catalysed by citrate synthase: VTJ83DRAFT_6745 (98128134).
Step 2: Citrate => Isocitrate. Citrate <=> cis-Aconitate + H2O (R01325, EC 4.2.1.3). Catalysed by aconitate hydratase: VTJ83DRAFT_2969 (98123941). Then: Isocitrate <=> cis-Aconitate + H2O (R01900, EC 4.2.1.3). Catalysed by aconitate hydratase: VTJ83DRAFT_2969. Alternatively: Citrate <=> Isocitrate (R01324, EC 4.2.1.3). Catalysed by aconitate hydratase: VTJ83DRAFT_2969.
Step 3: Isocitrate => 2-Oxoglutarate. Isocitrate + NADP+ <=> Oxalosuccinate + NADPH + H+ (R01899, EC 1.1.1.42). Catalysed by isocitrate dehydrogenase: VTJ83DRAFT_7430 (98128896). Then: Oxalosuccinate <=> 2-Oxoglutarate + CO2 (R00268, EC 1.1.1.42). Catalysed by isocitrate dehydrogenase: VTJ83DRAFT_7430. Alternatively: Isocitrate + NADP+ <=> 2-Oxoglutarate + CO2 + NADPH + H+ (R00267, EC 1.1.1.42). Catalysed by isocitrate dehydrogenase: VTJ83DRAFT_7430. Alternatively: Isocitrate + NAD+ <=> 2-Oxoglutarate + CO2 + NADH + H+ (R00709, EC 1.1.1.41). Catalysed by isocitrate dehydrogenase (NAD+): VTJ83DRAFT_4973 (98126165), VTJ83DRAFT_768 (98129091).

Reaction sequence 3
Step 1: L-Glutamate => N-Acetyl-L-glutamate. Acetyl-CoA + L-Glutamate <=> CoA + N-Acetyl-L-glutamate (R00259, EC 2.3.1.1). Catalysed by amino-acid N-acetyltransferase: VTJ83DRAFT_4902 (98126087).
Step 2: N-Acetyl-L-glutamate => N-Acetyl-L-glutamate 5-phosphate. ATP + N-Acetyl-L-glutamate <=> ADP + N-Acetyl-L-glutamate 5-phosphate (R02649, EC 2.7.2.8). Catalysed by N-acetyl-gamma-glutamyl-phosphate reductase / acetylglutamate kinase: VTJ83DRAFT_3936 (98125013).
Step 3: N-Acetyl-L-glutamate 5-phosphate => N-Acetyl-L-glutamate 5-semialdehyde. N-Acetyl-L-glutamate 5-semialdehyde + Orthophosphate + NADP+ <=> N-Acetyl-L-glutamate 5-phosphate + NADPH + H+ (R03443, EC 1.2.1.38). Catalysed by N-acetyl-gamma-glutamyl-phosphate reductase / acetylglutamate kinase: VTJ83DRAFT_3936.
Step 4: N-Acetyl-L-glutamate 5-semialdehyde => N-Acetylornithine. N-Acetylornithine + 2-Oxoglutarate <=> N-Acetyl-L-glutamate 5-semialdehyde + L-Glutamate (R02283, EC 2.6.1.11). Catalysed by acetylornithine aminotransferase: VTJ83DRAFT_6856 (98128257).
Step 5: N-Acetylornithine => L-Ornithine. N-Acetylornithine + H2O <=> Acetate + L-Ornithine (R00669, EC 3.5.1.16). Catalysed by acetylornithine deacetylase: VTJ83DRAFT_3092 (98124079).

Reaction sequence 4
Step 1: 2-Oxoglutarate + Acetyl-CoA => (R)-2-Hydroxybutane-1,2,4-tricarboxylate. Acetyl-CoA + H2O + 2-Oxoglutarate <=> (R)-2-Hydroxybutane-1,2,4-tricarboxylate + CoA (R00271, EC 2.3.3.14). Catalysed by homocitrate synthase: VTJ83DRAFT_5361 (98126597).
Step 2: (R)-2-Hydroxybutane-1,2,4-tricarboxylate => (Z)-But-1-ene-1,2,4-tricarboxylate. (R)-2-Hydroxybutane-1,2,4-tricarboxylate <=> (Z)-But-1-ene-1,2,4-tricarboxylate + H2O (R03444, EC 4.2.1.-). Catalysed by homoaconitase: VTJ83DRAFT_3590 (98124629).
Step 3: (Z)-But-1-ene-1,2,4-tricarboxylate => Homoisocitrate. Homoisocitrate <=> (Z)-But-1-ene-1,2,4-tricarboxylate + H2O (R04371, EC 4.2.1.36). Catalysed by homoaconitate hydratase: VTJ83DRAFT_3843 (98124910).
Step 4: Homoisocitrate => 2-Oxoadipate. Homoisocitrate + NAD+ <=> 2-Oxoadipate + CO2 + NADH + H+ (R01934, EC 1.1.1.87). Catalysed by homoisocitrate dehydrogenase: VTJ83DRAFT_695 (98128361).

Reaction sequence 5
Step 1: 3-Methyl-2-oxobutanoic acid + Acetyl-CoA => alpha-Isopropylmalate. alpha-Isopropylmalate + CoA <=> Acetyl-CoA + 3-Methyl-2-oxobutanoic acid + H2O (R01213, EC 2.3.3.13). Catalysed by 2-isopropylmalate synthase: VTJ83DRAFT_1666 (98122494).
Step 2: alpha-Isopropylmalate => (2R,3S)-3-Isopropylmalate. alpha-Isopropylmalate <=> 2-Isopropylmaleate + H2O (R03968, EC 4.2.1.33). Catalysed by 3-isopropylmalate dehydratase: VTJ83DRAFT_4735 (98125901). Then: (2R,3S)-3-Isopropylmalate <=> 2-Isopropylmaleate + H2O (R04001, EC 4.2.1.33). Catalysed by 3-isopropylmalate dehydratase: VTJ83DRAFT_4735.
Step 3: (2R,3S)-3-Isopropylmalate => 4-Methyl-2-oxopentanoate. (2R,3S)-3-Isopropylmalate + NAD+ <=> (2S)-2-Isopropyl-3-oxosuccinate + NADH + H+ (R04426, EC 1.1.1.85). Catalysed by 3-isopropylmalate dehydrogenase: VTJ83DRAFT_1057 (98121818). Then: 4-Methyl-2-oxopentanoate + CO2 <=> (2S)-2-Isopropyl-3-oxosuccinate (R01652). Non-enzymatic.

Further reactions
- D-erythro-3-Methylmalate => 2-Oxobutanoate. 2-Oxobutanoate + CO2 + NADH + H+ <=> D-erythro-3-Methylmalate + NAD+ (R00994, EC 1.1.1.85). Catalysed by 3-isopropylmalate dehydrogenase: VTJ83DRAFT_1057.
- L-Aspartate => 4-Phospho-L-aspartate. ATP + L-Aspartate <=> ADP + 4-Phospho-L-aspartate (R00480, EC 2.7.2.4). Catalysed by aspartate kinase: VTJ83DRAFT_3400 (98124419).
- 4-Phospho-L-aspartate => L-Aspartate 4-semialdehyde. L-Aspartate 4-semialdehyde + Orthophosphate + NADP+ <=> 4-Phospho-L-aspartate + NADPH + H+ (R02291, EC 1.2.1.11). Catalysed by aspartate-semialdehyde dehydrogenase: VTJ83DRAFT_3927 (98125003).
- 2-Oxoglutarate <=> L-Glutamate. L-Alanine + 2-Oxoglutarate <=> Pyruvate + L-Glutamate (R00258, EC 2.6.1.2). Catalysed by alanine transaminase: VTJ83DRAFT_7380 (98128840).
- Links 2-Oxoglutarate + L-Phenylalanine and L-Glutamate + Phenylpyruvate. L-Phenylalanine + 2-Oxoglutarate <=> Phenylpyruvate + L-Glutamate (R00694, EC 2.6.1.1, 2.6.1.5, 2.6.1.57). Catalysed by aromatic amino acid aminotransferase I / 2-aminoadipate transaminase: VTJ83DRAFT_493 (98126117); aspartate aminotransferase, cytoplasmic: VTJ83DRAFT_5128 (98126338); aspartate aminotransferase, mitochondrial: VTJ83DRAFT_6969 (98128382).
- Links 2-Oxoglutarate + L-Tyrosine and L-Glutamate + 3-(4-Hydroxyphenyl)pyruvate. L-Tyrosine + 2-Oxoglutarate <=> 3-(4-Hydroxyphenyl)pyruvate + L-Glutamate (R00734, EC 2.6.1.1, 2.6.1.5, 2.6.1.57). Catalysed by aromatic amino acid aminotransferase I / 2-aminoadipate transaminase: VTJ83DRAFT_493; aspartate aminotransferase, cytoplasmic: VTJ83DRAFT_5128; aspartate aminotransferase, mitochondrial: VTJ83DRAFT_6969.
- 2-Oxoglutarate => Succinyl-CoA. 2-Oxoglutarate + CoA + NAD+ <=> Succinyl-CoA + CO2 + NADH + H+ (R08549, EC 1.2.1.105). Catalysed by 2-oxoglutarate dehydrogenase E1 component: VTJ83DRAFT_6675 (98128056); dihydrolipoyl dehydrogenase: VTJ83DRAFT_2978 (98123951); 2-oxoglutarate dehydrogenase E2 component (dihydrolipoamide succinyltransferase): VTJ83DRAFT_3019 (98123998).
- Homoisocitrate => Oxaloglutarate. Homoisocitrate + NAD+ <=> Oxaloglutarate + NADH + H+ (R04862, EC 1.1.1.87). Catalysed by homoisocitrate dehydrogenase: VTJ83DRAFT_695.
- Oxaloglutarate => 2-Oxoadipate. Oxaloglutarate <=> 2-Oxoadipate + CO2 (R01936, EC 1.1.1.87). Catalysed by homoisocitrate dehydrogenase: VTJ83DRAFT_695.
- 2-Oxoadipate => Glutaryl-CoA. 2-Oxoadipate + CoA + NAD+ <=> Glutaryl-CoA + CO2 + NADH + H+ (R01933, EC 1.2.1.-). Catalysed by dihydrolipoyl dehydrogenase: VTJ83DRAFT_2978; 2-oxoglutarate dehydrogenase E2 component (dihydrolipoamide succinyltransferase): VTJ83DRAFT_3019.
- 2-Oxoadipate <=> L-2-Aminoadipate. L-2-Aminoadipate + 2-Oxoglutarate <=> 2-Oxoadipate + L-Glutamate (R01939, EC 2.6.1.39). Catalysed by aromatic amino acid aminotransferase I / 2-aminoadipate transaminase: VTJ83DRAFT_493.
- Pyruvate => Acetyl-CoA. Pyruvate + CoA + NAD+ <=> Acetyl-CoA + CO2 + NADH + H+ (R00209, EC 1.2.1.104). Catalysed by pyruvate dehydrogenase E1 component subunit alpha: VTJ83DRAFT_1164 (98121937); pyruvate dehydrogenase E1 component subunit beta: VTJ83DRAFT_3683 (98124732); dihydrolipoyl dehydrogenase: VTJ83DRAFT_2978; pyruvate dehydrogenase E2 component (dihydrolipoyllysine-residue acetyltransferase): VTJ83DRAFT_5171 (98126386).
- 3-Methyl-2-oxobutanoic acid => 2-Methylpropanoyl-CoA. 3-Methyl-2-oxobutanoic acid + CoA + NAD+ <=> 2-Methylpropanoyl-CoA + CO2 + NADH + H+ (R01210, EC 1.2.1.25). Catalysed by 2-oxoisovalerate dehydrogenase E1 component subunit alpha: VTJ83DRAFT_7124 (98128556); 2-oxoisovalerate dehydrogenase E1 component subunit beta: VTJ83DRAFT_7302 (98128754); dihydrolipoyl dehydrogenase: VTJ83DRAFT_2978; 2-oxoisovalerate dehydrogenase E2 component (dihydrolipoyl transacylase): VTJ83DRAFT_2005 (98122872).
- 2-Oxobutanoate <=> (S)-2-Aminobutanoate. (S)-2-Aminobutanoate + 2-Oxoglutarate <=> 2-Oxobutanoate + L-Glutamate (R10991, EC 2.6.1.42). Catalysed by branched-chain amino acid aminotransferase: VTJ83DRAFT_3612, VTJ83DRAFT_4650, VTJ83DRAFT_5486, VTJ83DRAFT_758.
- (S)-3-Methyl-2-oxopentanoic acid => (S)-2-Methylbutanoyl-CoA. (S)-3-Methyl-2-oxopentanoic acid + CoA + NAD+ <=> (S)-2-Methylbutanoyl-CoA + CO2 + NADH + H+ (R03171, EC 1.2.1.25). Catalysed by 2-oxoisovalerate dehydrogenase E1 component subunit alpha: VTJ83DRAFT_7124; 2-oxoisovalerate dehydrogenase E1 component subunit beta: VTJ83DRAFT_7302; dihydrolipoyl dehydrogenase: VTJ83DRAFT_2978; 2-oxoisovalerate dehydrogenase E2 component (dihydrolipoyl transacylase): VTJ83DRAFT_2005.
- Oxaloacetate <=> L-Aspartate. L-Aspartate + 2-Oxoglutarate <=> Oxaloacetate + L-Glutamate (R00355, EC 2.6.1.1). Catalysed by aspartate aminotransferase, cytoplasmic: VTJ83DRAFT_5128; aspartate aminotransferase, mitochondrial: VTJ83DRAFT_6969.
- alpha-Isopropylmalate => (2R,3S)-3-Isopropylmalate. (2R,3S)-3-Isopropylmalate <=> alpha-Isopropylmalate (R10170, EC 4.2.1.33). Catalysed by 3-isopropylmalate dehydratase: VTJ83DRAFT_4735.
- (2R,3S)-3-Isopropylmalate => 4-Methyl-2-oxopentanoate. (2R,3S)-3-Isopropylmalate + NAD+ <=> 4-Methyl-2-oxopentanoate + CO2 + NADH + H+ (R10052, EC 1.1.1.85). Catalysed by 3-isopropylmalate dehydrogenase: VTJ83DRAFT_1057.
- 4-Methyl-2-oxopentanoate <=> L-Leucine. L-Leucine + 2-Oxoglutarate <=> 4-Methyl-2-oxopentanoate + L-Glutamate (R01090, EC 2.6.1.42). Catalysed by branched-chain amino acid aminotransferase: VTJ83DRAFT_3612, VTJ83DRAFT_4650, VTJ83DRAFT_5486, VTJ83DRAFT_758.
- 4-Methyl-2-oxopentanoate => 3-Methylbutanoyl-CoA. 4-Methyl-2-oxopentanoate + CoA + NAD+ <=> 3-Methylbutanoyl-CoA + CO2 + NADH + H+ (R01651, EC 1.2.1.25). Catalysed by 2-oxoisovalerate dehydrogenase E1 component subunit alpha: VTJ83DRAFT_7124; 2-oxoisovalerate dehydrogenase E1 component subunit beta: VTJ83DRAFT_7302; dihydrolipoyl dehydrogenase: VTJ83DRAFT_2978; 2-oxoisovalerate dehydrogenase E2 component (dihydrolipoyl transacylase): VTJ83DRAFT_2005.
- L-Alanine <=> Pyruvate. L-Alanine + Glyoxylate <=> Pyruvate + Glycine (R00369, EC 2.6.1.44). Catalysed by alanine-glyoxylate transaminase / serine-glyoxylate transaminase / serine-pyruvate transaminase: VTJ83DRAFT_6489 (98127849).
- Links 2-Oxo-5-methylthiopentanoic acid and Homomethionine. 2-Oxo-5-methylthiopentanoic acid + L-Amino acid <=> Homomethionine + 2-Oxo acid (R08622, EC 2.6.1.-). Catalysed by branched-chain amino acid aminotransferase: VTJ83DRAFT_3612, VTJ83DRAFT_4650, VTJ83DRAFT_5486, VTJ83DRAFT_758.
- Links 2-Oxo-6-methylthiohexanoic acid and Dihomomethionine. 2-Oxo-6-methylthiohexanoic acid + L-Amino acid <=> Dihomomethionine + 2-Oxo acid (R08626, EC 2.6.1.-). Catalysed by branched-chain amino acid aminotransferase: VTJ83DRAFT_3612, VTJ83DRAFT_4650, VTJ83DRAFT_5486, VTJ83DRAFT_758.

This pathway is 2-Oxocarboxylic acid metabolism - Remersonia thermophila.
KEGG pathway rthe01210
Class: Pathway map

2-Oxocarboxylic acids, also called 2-oxo acids and alpha-keto acids, are the most elementary set of metabolites that includes pyruvate (2-oxopropanoate), 2-oxobutanoate, oxaloacetate (2-oxosuccinate) and 2-oxoglutarate. This diagram illustrates the architecture of chain extension and modification reaction modules for 2-oxocarboxylic acids. The chain extension module RM001 is a tricarboxylic pathway where acetyl-CoA derived carbon is used to extend the chain length by one. The chain modification modules RM002 (including RM032) and RM033, together with a reductive amination step (RC00006 or RC00036), generate basic and branched-chain amino acids, respectively. The modification module RM030 is used in the biosynthesis of glucosinolates, a class of plant secondary metabolites, for conversion to oxime followed by addition of thio-glucose moiety. Furthermore, the chain extension from 2-oxoadipate to 2-oxosuberate is followed by coenzyme B biosynthesis in methonogenic archaea.

Modules complete in this genome
- Valine/isoleucine biosynthesis, pyruvate => valine / 2-oxobutanoate => isoleucine (M00019)
- Ornithine biosynthesis, glutamate => ornithine (M00028)
- Citrate cycle, first carbon oxidation, oxaloacetate => 2-oxoglutarate (M00010)
- Citrate cycle, second carbon oxidation, 2-oxoglutarate => oxaloacetate (M00011)
- Lysine biosynthesis, 2-oxoglutarate => 2-oxoadipate (M00433)
- Leucine biosynthesis, 2-oxoisovalerate => 2-oxoisocaproate (M00432)
- Pyruvate oxidation, pyruvate => acetyl-CoA (M00307)
